Path2Models BMID000000142284: Reactions with no subsystem (part 2 of 8)
Organism: Streptomyces cattleya (strain ATCC 35852 / DSM 46488 / JCM 4925 / NBRC 14057 / NRRL 8057)
1010 reactions and 844 genes.

125. MNXR62394_i, EC 1.2.5.1
   H2O + pyruvate + L-glutamine residue <=> CO(2) + an ubiquinol + acetate  (intracellular)
   Genes: MetaCyc_GJCM_6211_MONOMER or MetaCyc_GJCM_7349_MONOMER or MetaCyc_GJCM_7350_MONOMER or MetaCyc_GJCM_100_MONOMER

126. MNXR49050_i, EC 3.5.1.89
   H(+) + acetate + 6-(alpha-D-glucosaminyl)-1-phosphatidyl-1D-myo-inositol <=> a 6-(N-acetyl-D-glucosaminyl)-1-phosphatidyl-1D-myo-inositol + H2O  (intracellular)
   Genes: MetaCyc_GJCM_2394_MONOMER

127. MNXR20229_i, EC 2.8.3.10
   citrate + a [citrate-lyase] (acetyl form) <=> a [citrate-lyase] (citryl form) + acetate  (intracellular)
   Genes: MetaCyc_GJCM_5974_MONOMER or MetaCyc_GJCM_5977_MONOMER or MetaCyc_GJCM_7206_MONOMER or MetaCyc_GJCM_4402_MONOMER or MetaCyc_GJCM_4403_MONOMER or MetaCyc_GJCM_5797_MONOMER

128. MNXR20228_i, EC 4.1.3.34
   oxaloacetate + a [citrate-lyase] (acetyl form) <=> a [citrate-lyase] (citryl form)  (intracellular)
   Genes: MetaCyc_GJCM_5974_MONOMER or MetaCyc_GJCM_5977_MONOMER or MetaCyc_GJCM_7206_MONOMER or MetaCyc_GJCM_4402_MONOMER or MetaCyc_GJCM_4403_MONOMER or MetaCyc_GJCM_5797_MONOMER

129. MNXR20224_i, EC 6.2.1.22
   acetate + ATP + a [citrate-lyase] (thiol form) <=> diphosphate(3-) + AMP + a [citrate-lyase] (acetyl form)  (intracellular)

130. MNXR19391_i, EC 2.3.1.49
   S-acetylphosphopantotheine(2-) + a [citrate-lyase] (thiol form) <=> D-pantetheine 4'-phosphate + a [citrate-lyase] (acetyl form)  (intracellular)

131. MNXR20227_i, EC 3.1.2.16
   6 H2O + a [citrate-lyase] (acetyl form) <=> 6 acetate + a [citrate-lyase] (thiol form)  (intracellular)

132. O3-Acetyl-L-serine acetate-lyase (adding hydrogen sulfide), EC 2.5.1.47
   2 H(+) + acetate + L-selenocysteine zwitterion <=> H(+) + O-acetyl-L-serine zwitterion + hydrogen selenide  (intracellular)
   Genes: MetaCyc_GJCM_1953_MONOMER or MetaCyc_GJCM_2702_MONOMER or MetaCyc_GJCM_5260_MONOMER
   KEGG R03601

133. MNXR62703_i
   H(+) + NADPH + glutathioselenol(1-) <=> NADP(+) + glutathione + hydrogen selenide  (intracellular)

134. S-(2-Hydroxyacyl)glutathione hydrolase, EC 3.1.2.6
   H2O + S-(2-hydroxyacyl)glutathione <=> glutathione + 2-hydroxy carboxylate  (intracellular)
   Genes: MetaCyc_GJCM_2749_MONOMER
   KEGG R04090

135. MNXR23095_i
   glutathione + intracellular S0 <=> S-sulfanylglutathionate(1-)  (intracellular)

136. MNXR37333_i
   2 H(+) + 2 S-sulfanylglutathionate(1-) <=> bisorganyltrisulfane + hydrogen sulfide  (intracellular)

137. MNXR63944_i, EC 2.8.1.-
   H(+) + thioredoxin disulfide + HSO(3)(-) + hydrogen sulfide <=> thioredoxin + trioxidosulfanidosulfate(1-)  (intracellular)
   Genes: MetaCyc_GJCM_2562_MONOMER or MetaCyc_GJCM_2748_MONOMER or MetaCyc_GJCM_4662_MONOMER

138. MNXR63596_i, EC 1.8.4.11
   thioredoxin + a protein-L-methionine-(S)-S-oxide <=> thioredoxin disulfide + H2O + L-methionine zwitterion  (intracellular)
   Genes: MetaCyc_GJCM_3868_MONOMER or MetaCyc_GJCM_4738_MONOMER

139. MNXR61474_i, EC 1.8.4.12
   thioredoxin + a protein-L-methionine-(R)-S-oxide <=> thioredoxin disulfide + H2O + L-methionine zwitterion  (intracellular)
   Genes: MetaCyc_GJCM_3868_MONOMER or MetaCyc_GJCM_4738_MONOMER

140. MNXR2930_i, EC 2.1.1.10
   H(+) + 2 L-methionine zwitterion <=> S-methyl-L-methionine zwitterion + homocysteine zwitterion  (intracellular)
   Genes: MetaCyc_GJCM_4702_MONOMER

141. MNXR49860_i, EC 2.8.1.-
   H(+) + S-adenosyl-L-homocysteine + 5'-deoxyadenosine + L-methionine zwitterion + an unsulfurated sulfur acceptor + 2-methylthio-N-6-isopentyl adenosine-37 tRNA <=> 2 S-adenosyl-L-methionine + N-6-isopentyl adenosine-37 tRNA + S-sulfanyl-[acceptor]  (intracellular)
   Genes: MetaCyc_GJCM_3795_MONOMER or MetaCyc_GJCM_4596_MONOMER

142. MNXR49040_i, EC 2.8.1.6
   H(+) + biotin + 2 5'-deoxyadenosine + 2 L-methionine zwitterion + an unsulfurated sulfur acceptor <=> dethiobiotin(1-) + 2 S-adenosyl-L-methionine + S-sulfanyl-[acceptor]  (intracellular)
   Genes: MetaCyc_GJCM_7169_MONOMER or MetaCyc_GJCM_349_MONOMER or MetaCyc_GJCM_1758_MONOMER

143. MNXR49618_i
   an L-cysteine desulfurase + S-sulfanyl-[acceptor] <=> an [L-cysteine desulfurase]-S-sulfanyl-L-cysteine + a sulfur acceptor  (intracellular)
   Genes: MetaCyc_GJCM_1076_MONOMER or MetaCyc_GJCM_4350_MONOMER

144. MNXR22265_i
   AMP + an L-cysteine desulfurase + a thiocarboxy-adenylated-[ThiS-Protein] <=> an [L-cysteine desulfurase]-S-sulfanyl-L-cysteine + a carboxy-adenylated-[ThiS sulfur-carrier protein]  (intracellular)

145. MNXR24160_i, EC 2.8.1.7
   L-cysteine zwitterion + an L-cysteine desulfurase <=> L-alanine zwitterion + an [L-cysteine desulfurase]-S-sulfanyl-L-cysteine  (intracellular)
   Genes: MetaCyc_GJCM_1076_MONOMER or MetaCyc_GJCM_4350_MONOMER

146. MNXR49832_i, EC 2.8.1.7
   L-cysteine zwitterion + a [ThiI sulfur-carrier protein]-L-cysteine <=> a [ThiI sulfur-carrier protein]-S-sulfanylcysteine + L-alanine zwitterion  (intracellular)
   Genes: MetaCyc_GJCM_1076_MONOMER or MetaCyc_GJCM_4350_MONOMER

147. MNXR24016_i
   a ThiI sulfur-carrier protein + AMP + a thiocarboxy-adenylated-[ThiS-Protein] <=> a [ThiI sulfur-carrier protein]-S-sulfanylcysteine + a carboxy-adenylated-[ThiS sulfur-carrier protein]  (intracellular)

148. MNXR24017_i, EC 2.7.7.73
   diphosphate(3-) + a carboxy-adenylated-[ThiS sulfur-carrier protein] <=> a ThiS sulfur-carrier protein + ATP  (intracellular)

149. MNXR24802_i, EC 2.8.1.10
   2-iminoacetate + 1-deoxy-D-xylulose 5-phosphate(2-) + a thiocarboxy-adenylated-[ThiS-Protein] <=> a ThiS sulfur-carrier protein + 2 H2O + (R,Z)- 2-(2-carboxy-4-methylthiazol-5(2H)-ylidene)ethyl phosphate  (intracellular)

150. MNXR62641_i, EC 2.5.1.3
   2 H(+) + 2-Methyl-4-amino-5-hydroxymethylpyrimidine diphosphate + (R,Z)- 2-(2-carboxy-4-methylthiazol-5(2H)-ylidene)ethyl phosphate <=> diphosphate(3-) + CO(2) + thiamine(1+) monophosphate(2-)  (intracellular)
   Genes: MetaCyc_GJCM_1220_MONOMER

151. MNXR62205_i, EC 2.3.1.-
   7 H(+) + 8 malonyl-CoA <=> 8 CoA + octoketide + 8 CO(2) + H2O  (intracellular)
   Genes: MetaCyc_GJCM_5069_MONOMER

152. MNXR20554_i, EC 1.2.4.4
   (S)-3-methyl-2-oxovalerate + an [apo BCAA dehydrogenase E2 protein] N6-lipoyl-L-lysine <=> [lipoamide acyltransferase] N6-S-[2-methylbutanoyl]dihydrolipoyl-L-lysine + CO(2)  (intracellular)
   Genes: MetaCyc_GJCM_3080_MONOMER

153. MNXR37192_i, EC 2.3.1.168
   2-methylbutanoyl-CoA + an [apo BCAA dehydrogenase E2 protein] N6-dihydrolipoyl-L-lysine <=> [lipoamide acyltransferase] N6-S-[2-methylbutanoyl]dihydrolipoyl-L-lysine + CoA  (intracellular)

154. MNXR22886_i, EC 4.1.1.72
   H(+) + 3-methyl-2-oxobutanoate <=> CO(2) + isobutyraldehyde  (intracellular)

155. MNXR22890_i, EC 1.1.1.1
   H(+) + NADH(2-) + isobutyraldehyde <=> isobutanol + NAD(+)  (intracellular)
   Genes: MetaCyc_GJCM_6388_MONOMER or MetaCyc_GJCM_6976_MONOMER or MetaCyc_GJCM_7167_MONOMER or MetaCyc_GJCM_7516_MONOMER

156. MNXR23380_i
   H(+) + NADH(2-) + hydroxyacetone <=> (S)-propane-1,2-diol + NAD(+)  (intracellular)
   Genes: MetaCyc_GJCM_6585_MONOMER

157. MNXR22914_i, EC 1.1.1.1
   H(+) + NADH(2-) + 3-methylthiopropanal <=> 3-methylthiopropanol + NAD(+)  (intracellular)
   Genes: MetaCyc_GJCM_6388_MONOMER or MetaCyc_GJCM_6976_MONOMER or MetaCyc_GJCM_7167_MONOMER or MetaCyc_GJCM_7516_MONOMER

158. MNXR37261_i, EC 1.14.13.83
   H2O + NAD(+) + precorrin-3B <=> H(+) + NADH(2-) + precorrin-3A(7-) + dioxygen  (intracellular)
   Genes: MetaCyc_GJCM_7277_MONOMER

159. Secondary_alcohol:NAD+ oxidoreductase, EC 1.1.1.1, 1.1.1.-
   H(+) + NADH(2-) + ketone <=> a secondary alcohol + NAD(+)  (intracellular)
   Genes: MetaCyc_GJCM_6388_MONOMER or MetaCyc_GJCM_6976_MONOMER or MetaCyc_GJCM_7167_MONOMER or MetaCyc_GJCM_7516_MONOMER
   KEGG R00624

160. MNXR21100_i, EC 1.1.1.1
   H(+) + NADH(2-) + 3-methoxy-4-hydroxyphenylglycolaldehyde <=> 3-methoxy-4-hydroxyphenylglycol + NAD(+)  (intracellular)
   Genes: MetaCyc_GJCM_6388_MONOMER or MetaCyc_GJCM_6976_MONOMER or MetaCyc_GJCM_7167_MONOMER or MetaCyc_GJCM_7516_MONOMER

161. RXN66-478
   phytol + NAD(+) <=> phytenal: C20H38O + NADH(2-) + H(+)  (intracellular)
   Genes: MetaCyc_GJCM_6388_MONOMER or MetaCyc_GJCM_6976_MONOMER or MetaCyc_GJCM_7167_MONOMER or MetaCyc_GJCM_7516_MONOMER

162. 3-Methylbutanol:NAD(P) oxidoreductase, EC 1.1.1.1, 1.1.1.265
   H(+) + NADH(2-) + 3-methylbutanal <=> isoamylol + NAD(+)  (intracellular)
   Genes: MetaCyc_GJCM_6388_MONOMER or MetaCyc_GJCM_6976_MONOMER or MetaCyc_GJCM_7167_MONOMER or MetaCyc_GJCM_7516_MONOMER
   KEGG R05685

163. MNXR22689_i, EC 1.1.1.1
   H(+) + NADH(2-) + 3-indoleglycolaldehyde <=> NAD(+) + indole-3-glycol  (intracellular)
   Genes: MetaCyc_GJCM_6388_MONOMER or MetaCyc_GJCM_6976_MONOMER or MetaCyc_GJCM_7167_MONOMER or MetaCyc_GJCM_7516_MONOMER

164. MNXR22908_i, EC 1.1.1.1
   H(+) + NADH(2-) + 2-methylbutanal <=> 2-methylbutan-1-ol + NAD(+)  (intracellular)
   Genes: MetaCyc_GJCM_6388_MONOMER or MetaCyc_GJCM_6976_MONOMER or MetaCyc_GJCM_7167_MONOMER or MetaCyc_GJCM_7516_MONOMER

165. MNXR21032_i, EC 1.1.1.1
   H(+) + NADH(2-) + (5-hydroxyindol-3-yl)acetaldehyde <=> NAD(+) + 5-hydroxytryptophol  (intracellular)
   Genes: MetaCyc_GJCM_6388_MONOMER or MetaCyc_GJCM_6976_MONOMER or MetaCyc_GJCM_7167_MONOMER or MetaCyc_GJCM_7516_MONOMER

166. MNXR24110_i, EC 1.8.1.4
   H(+) + NADH(2-) + a [pyruvate dehydrogenase E2 protein] N6-lipoyl-L-lysine <=> a [pyruvate dehydrogenase E2 protein] N6-dihydrolipoyl-L-lysine + NAD(+)  (intracellular)
   Genes: MetaCyc_GJCM_6211_MONOMER or MetaCyc_GJCM_7349_MONOMER or MetaCyc_GJCM_7350_MONOMER or MetaCyc_GJCM_100_MONOMER or MetaCyc_GJCM_3068_MONOMER

167. MNXR24111_i, EC 2.3.1.12
   CoA + a [pyruvate dehydrogenase E2 protein] N6-S-acetyldihydrolipoyl-L-lysine <=> a [pyruvate dehydrogenase E2 protein] N6-dihydrolipoyl-L-lysine + acetyl-CoA(4-)  (intracellular)
   Genes: MetaCyc_GJCM_6211_MONOMER or MetaCyc_GJCM_7349_MONOMER or MetaCyc_GJCM_7350_MONOMER or MetaCyc_GJCM_100_MONOMER or MetaCyc_GJCM_3068_MONOMER

168. MNXR61852_i, EC 6.4.1.2
   H(+) + ADP + phosphate + malonyl-CoA <=> acetyl-CoA(4-) + ATP + bicarbonate  (intracellular)
   Genes: MetaCyc_GJCM_6169_MONOMER or MetaCyc_GJCM_1863_MONOMER or MetaCyc_GJCM_3848_MONOMER or MetaCyc_GJCM_4959_MONOMER or MetaCyc_GJCM_5072_MONOMER

169. MNXR20175_i, EC 6.3.4.14
   H(+) + a carboxylated-biotinylated [BCCP dimer] + ADP + phosphate <=> ATP + bicarbonate + a biotinylated [BCCP dimer]  (intracellular)
   Genes: MetaCyc_GJCM_5072_MONOMER

170. MNXR62030_i, EC 6.4.1.4
   H(+) + ADP + phosphate + 3-methylglutaconyl-CoA <=> ATP + bicarbonate + 3-methylcrotonyl-CoA  (intracellular)
   Genes: MetaCyc_GJCM_1862_MONOMER or MetaCyc_GJCM_4960_MONOMER

171. MNXR62080_i, EC 6.4.1.3
   H(+) + ADP + phosphate + (S)-methylmalonyl-CoA <=> ATP + bicarbonate + propanoyl-CoA  (intracellular)
   Genes: MetaCyc_GJCM_6169_MONOMER or MetaCyc_GJCM_1863_MONOMER or MetaCyc_GJCM_3848_MONOMER or MetaCyc_GJCM_4959_MONOMER

172. MNXR6776_i, EC 4.1.1.31
   oxaloacetate + phosphate <=> bicarbonate + phosphoenolpyruvate  (intracellular)
   Genes: MetaCyc_GJCM_2139_MONOMER

173. MNXR62331_i, EC 1.2.1.27
   H(+) + NADH(2-) + bicarbonate + propanoyl-CoA <=> CoA + H2O + NAD(+) + (S)-methylmalonate semialdehyde  (intracellular)
   Genes: MetaCyc_GJCM_4512_MONOMER

174. RXN-14056
   (R)-methylmalonate-semialdehyde <=> (S)-methylmalonate semialdehyde  (intracellular)

175. MNXR61882_i, EC 1.1.1.90
   H(+) + NADH(2-) + an aromatic aldehyde <=> phenol + NAD(+)  (intracellular)
   Genes: MetaCyc_GJCM_5944_MONOMER or MetaCyc_GJCM_7343_MONOMER

176. R03979, EC 3.1.8.1
   H2O + aryl dialkyl phosphate <=> phenol + dialkyl phosphate  (intracellular)
   Genes: MetaCyc_GJCM_1547_MONOMER
   KEGG R03979

177. MNXR62675_i, EC 1.2.1.-
   H(+) + NADH(2-) + propanoyl-CoA <=> CoA + NAD(+) + propanal  (intracellular)

178. MNXR10135_i, EC 1.1.1.90
   H(+) + NADH(2-) + 3-chlorobenzaldehyde <=> NAD(+) + 3-chlorobenzyl alcohol  (intracellular)
   Genes: MetaCyc_GJCM_5944_MONOMER or MetaCyc_GJCM_7343_MONOMER

179. RXN66-479
   phytenal: C20H38O + NAD(+) + H2O <=> phytenate: C20H37O2 + NADH(2-) + 2 H(+)  (intracellular)

180. MNXR22348_i
   NADH(2-) + H2O <=> (6S)-6beta-hydroxy-1,4,5,6-tetrahydronicotinamide adenine dinucleotide  (intracellular)

181. MNXR22349_i
   NADH(2-) + H2O <=> (6R)-6beta-hydroxy-1,4,5,6-tetrahydronicotinamide adenine dinucleotide  (intracellular)

182. MNXR23804_i
   H(+) + NADH(2-) + (3S)-3-isopropenyl-6-oxoheptanoate <=> (3S,6R)-6-hydroxy-3-isopropenylheptanoate + NAD(+)  (intracellular)

183. MNXR61444_i, EC 1.1.1.211, 1.1.1.35
   H(+) + NADH(2-) + 3-oxo-fatty acyl-CoA(4-) <=> a (3S)-3-hydroxyacyl-CoA + NAD(+)  (intracellular)
   Genes: MetaCyc_GJCM_6624_MONOMER or MetaCyc_GJCM_4899_MONOMER or MetaCyc_GJCM_6181_MONOMER or MetaCyc_GJCM_7199_MONOMER or MetaCyc_GJCM_3084_MONOMER or MetaCyc_GJCM_4238_MONOMER or MetaCyc_GJCM_5254_MONOMER

184. MNXR20333_i, EC 4.2.1.17, 4.2.1.74
   H2O + a trans-2-enoyl-CoA <=> a (3S)-3-hydroxyacyl-CoA  (intracellular)
   Genes: MetaCyc_GJCM_6350_MONOMER or MetaCyc_GJCM_755_MONOMER or MetaCyc_GJCM_911_MONOMER or MetaCyc_GJCM_1029_MONOMER or MetaCyc_GJCM_2367_MONOMER or MetaCyc_GJCM_2380_MONOMER or MetaCyc_GJCM_4034_MONOMER or MetaCyc_GJCM_4301_MONOMER or MetaCyc_GJCM_4957_MONOMER or MetaCyc_GJCM_4968_MONOMER or MetaCyc_GJCM_5499_MONOMER or MetaCyc_GJCM_5668_MONOMER or MetaCyc_GJCM_5675_MONOMER

185. MNXR20609_i, EC 5.1.2.3
   a (3R)-3-hydroxyacyl-CoA <=> a (3S)-3-hydroxyacyl-CoA  (intracellular)
   Genes: MetaCyc_GJCM_5143_MONOMER

186. S-(hydroxymethyl)mycothiol:NAD+ oxidoreductase, EC 1.1.1.306
   H(+) + NADH(2-) + S-formylmycothiol <=> S-(hydroxymethyl)mycothiol + NAD(+)  (intracellular)
   Genes: MetaCyc_GJCM_662_MONOMER or MetaCyc_GJCM_916_MONOMER or MetaCyc_GJCM_2384_MONOMER
   KEGG R09129

187. MNXR22760_i, EC 1.1.1.306
   formaldehyde + mycothiol <=> S-(hydroxymethyl)mycothiol  (intracellular)

188. MNXR37199_i, EC 1.1.1.18
   H(+) + NADH(2-) + 2D-2,3,5/4,6-pentahydroxycyclohexanone <=> myo-inositol + NAD(+)  (intracellular)
   Genes: MetaCyc_GJCM_4833_MONOMER

189. MNXR26379_i, EC 1.17.1.4
   2 H(+) + NADH(2-) + urate <=> 9H-xanthine + H2O + NAD(+)  (intracellular)
   Genes: MetaCyc_GJCM_6271_MONOMER or MetaCyc_GJCM_4798_MONOMER

190. MNXR37719_i, EC 1.5.1.-
   5,6,7,8-tetrahydrobiopterin + NAD(+) <=> H(+) + NADH(2-) + 7,8-dihydrobiopterin  (intracellular)

191. MNXR37718_i, EC 4.2.1.96
   4a-hydroxytetrahydrobiopterin <=> H2O + 7,8-dihydrobiopterin  (intracellular)
   Genes: MetaCyc_GJCM_1361_MONOMER or MetaCyc_GJCM_5514_MONOMER

192. RXN-13854
   NH4(+) + 2 H2O + 3 NAD(+) <=> nitrite + 3 NADH(2-) + 4 H(+)  (intracellular)
   Genes: MetaCyc_GJCM_6730_MONOMER

193. MNXR64144_i, EC 1.2.1.-
   H2O + fatty aldehyde + NAD(+) <=> 2 H(+) + NADH(2-) + a 2,3,4-saturated fatty acid  (intracellular)

194. MNXR61858_i, EC 6.2.1.3
   diphosphate(3-) + AMP + a 2,3,4-saturated fatty acyl CoA <=> CoA + ATP + a 2,3,4-saturated fatty acid  (intracellular)
   Genes: MetaCyc_GJCM_6480_MONOMER or MetaCyc_GJCM_7123_MONOMER or MetaCyc_GJCM_7162_MONOMER or MetaCyc_GJCM_7401_MONOMER or MetaCyc_GJCM_60_MONOMER or MetaCyc_GJCM_758_MONOMER or MetaCyc_GJCM_899_MONOMER or MetaCyc_GJCM_1254_MONOMER or MetaCyc_GJCM_1603_MONOMER or MetaCyc_GJCM_2103_MONOMER or MetaCyc_GJCM_2364_MONOMER or MetaCyc_GJCM_3014_MONOMER or MetaCyc_GJCM_3496_MONOMER or MetaCyc_GJCM_4657_MONOMER or MetaCyc_GJCM_4947_MONOMER or MetaCyc_GJCM_5540_MONOMER or MetaCyc_GJCM_5541_MONOMER

195. MNXR64197_i, EC 3.1.2.2
   H2O + a 2,3,4-saturated fatty acyl CoA <=> H(+) + CoA + a 2,3,4-saturated fatty acid  (intracellular)

196. 3-methyl-2-oxobutanoate:NAD+ oxidoreductase (CoA-mehtylpropanoylating), EC 1.2.1.25
   CoA + 3-methyl-2-oxobutanoate + NAD(+) <=> NADH(2-) + CO(2) + isobutyryl-CoA  (intracellular)
   KEGG R01210

197. MNXR64061_i, EC 6.4.1.3
   H(+) + 2-carboxyl-cerotoyl-CoA <=> hexacosanoyl-CoA + CO(2)  (intracellular)
   Genes: MetaCyc_GJCM_6169_MONOMER or MetaCyc_GJCM_1863_MONOMER or MetaCyc_GJCM_3848_MONOMER or MetaCyc_GJCM_4959_MONOMER

198. MNXR63219_i
   H(+) + a 2(R)-hydroperoxy fatty acid <=> CO(2) + H2O + fatty aldehyde  (intracellular)

199. MNXR64148_i, EC 1.2.1.-
   H2O + fatty aldehyde + NAD(+) <=> 2 H(+) + NADH(2-) + a straight chain 2,3,4-saturated fatty acid  (intracellular)

200. MNXR64149_i, EC 6.2.1.-
   diphosphate(3-) + AMP + a straight chain 2,3,4-saturated fatty acyl CoA <=> CoA + ATP + a straight chain 2,3,4-saturated fatty acid  (intracellular)
   Genes: MetaCyc_GJCM_6480_MONOMER or MetaCyc_GJCM_7123_MONOMER or MetaCyc_GJCM_7162_MONOMER or MetaCyc_GJCM_7401_MONOMER or MetaCyc_GJCM_60_MONOMER or MetaCyc_GJCM_758_MONOMER or MetaCyc_GJCM_899_MONOMER or MetaCyc_GJCM_1254_MONOMER or MetaCyc_GJCM_1603_MONOMER or MetaCyc_GJCM_2103_MONOMER or MetaCyc_GJCM_2364_MONOMER or MetaCyc_GJCM_3496_MONOMER or MetaCyc_GJCM_4657_MONOMER or MetaCyc_GJCM_4947_MONOMER or MetaCyc_GJCM_5540_MONOMER or MetaCyc_GJCM_5541_MONOMER

201. MNXR61460_i, EC 1.2.1.27
   H(+) + NADH(2-) + bicarbonate + propanoyl-CoA <=> CoA + H2O + 2-methyl-3-oxopropanoate + NAD(+)  (intracellular)
   Genes: MetaCyc_GJCM_4512_MONOMER

202. MNXR63996_i
   2 H(+) + NADH(2-) + actinorhodin intermediate + dioxygen + flavin mononucleotide <=> actinorhodin + FMNH2 + NAD(+)  (intracellular)

203. Alkanal,reduced-FMN:oxygen oxidoreductase (1-hydroxylating, luminescing), EC 1.14.14.3
   2 H(+) + H2O + hnu + flavin mononucleotide + fatty acid anion <=> FMNH2 + aldehyde + dioxygen  (intracellular)
   Genes: MetaCyc_GJCM_4243_MONOMER
   KEGG R03536

204. 2-oxo-acid carboxy-lyase (aldehyde-forming), EC 4.1.1.1
   H(+) + a 2-oxocarboxylate <=> CO(2) + aldehyde  (intracellular)
   Genes: MetaCyc_GJCM_5395_MONOMER
   KEGG R00636

205. MNXR62031_i, EC 4.1.1.41
   H(+) + (S)-methylmalonyl-CoA <=> CO(2) + propanoyl-CoA  (intracellular)
   Genes: MetaCyc_GJCM_6169_MONOMER or MetaCyc_GJCM_1863_MONOMER or MetaCyc_GJCM_3848_MONOMER or MetaCyc_GJCM_4959_MONOMER

206. MNXR63834_i, EC 2.3.1.176
   CoA + 3α,7α-dihydroxy-24-oxo-5β-cholestanoyl CoA <=> chenodeoxycholoyl-CoA + propanoyl-CoA  (intracellular)
   Genes: MetaCyc_GJCM_3495_MONOMER

207. MNXR61505_i, EC 2.3.1.176
   CoA + 3alpha,7alpha,12alpha-trihydroxy-24-oxo-5beta-cholestan-26-oyl-CoA(4-) <=> choloyl-CoA + propanoyl-CoA  (intracellular)
   Genes: MetaCyc_GJCM_3495_MONOMER

208. MNXR63862_i, EC 4.1.1.41
   H(+) + (R)-methylmalonyl-CoA <=> CO(2) + propanoyl-CoA  (intracellular)
   Genes: MetaCyc_GJCM_6169_MONOMER or MetaCyc_GJCM_1863_MONOMER or MetaCyc_GJCM_3848_MONOMER or MetaCyc_GJCM_4959_MONOMER

209. MNXR62028_i, EC 2.3.1.9
   CoA + 2-methylacetoacetyl-CoA(4-) <=> acetyl-CoA(4-) + propanoyl-CoA  (intracellular)
   Genes: MetaCyc_GJCM_7161_MONOMER or MetaCyc_GJCM_752_MONOMER or MetaCyc_GJCM_1440_MONOMER or MetaCyc_GJCM_2106_MONOMER

210. MNXR62625_i, EC 2.3.1.9
   CoA + β-ketovaleryl-CoA <=> acetyl-CoA(4-) + propanoyl-CoA  (intracellular)
   Genes: MetaCyc_GJCM_7161_MONOMER or MetaCyc_GJCM_752_MONOMER or MetaCyc_GJCM_1440_MONOMER or MetaCyc_GJCM_2106_MONOMER

211. MNXR63950_i, EC 2.3.1.16, 2.3.1.n11
   CoA + 3-oxo-5,6-dehydrosuberyl-CoA <=> acetyl-CoA(4-) + 2,3-dehydroadipyl-CoA  (intracellular)
   Genes: MetaCyc_GJCM_672_MONOMER

212. MNXR63951_i, EC 4.2.1.17
   H2O + 2,3-dehydroadipyl-CoA <=> 3-hydroxyadipyl-CoA  (intracellular)
   Genes: MetaCyc_GJCM_6350_MONOMER or MetaCyc_GJCM_755_MONOMER or MetaCyc_GJCM_911_MONOMER or MetaCyc_GJCM_1029_MONOMER or MetaCyc_GJCM_2367_MONOMER or MetaCyc_GJCM_2380_MONOMER or MetaCyc_GJCM_4034_MONOMER or MetaCyc_GJCM_4301_MONOMER or MetaCyc_GJCM_4957_MONOMER or MetaCyc_GJCM_4968_MONOMER or MetaCyc_GJCM_5499_MONOMER or MetaCyc_GJCM_5668_MONOMER or MetaCyc_GJCM_5675_MONOMER

213. acetyl-CoA:phosphinothricin N-acetyltransferase, EC 2.3.1.183
   H(+) + CoA + N-acetylphosphinatothricinate(2-) <=> acetyl-CoA(4-) + phosphinothricin(1-)  (intracellular)
   Genes: MetaCyc_GJCM_7175_MONOMER
   KEGG R08938

214. MNXR22346_i, EC 3.1.2.-
   H2O + 3-[(3aS,4S,5R,7aS)-5-hydroxy-7a-methyl-1-oxo-octahydro-1H-inden-4-yl]-3-oxopropanoyl-CoA <=> H(+) + 3-[(3aS,4S,5R,7aS)-5-hydroxy-7a-methyl-1-oxo-octahydro-1H-indene-4-carboxylate + acetyl-CoA(4-)  (intracellular)

215. MNXR61853_i, EC 2.3.1.169
   CoA + a [methyl-Co(III) corrinoid Fe-S protein] + carbon monoxide <=> acetyl-CoA(4-) + a [Co(I) corrinoid Fe-S protein]  (intracellular)
   Genes: MetaCyc_GJCM_2885_MONOMER or MetaCyc_GJCM_4807_MONOMER

216. MNXR20546_i, EC 2.1.1.258
   5-methyltetrahydrofolate(2-) + a [Co(I) corrinoid Fe-S protein] <=> (6S)-5,6,7,8-tetrahydrofolate + a [methyl-Co(III) corrinoid Fe-S protein]  (intracellular)

217. MNXR20390_i, EC 2.1.2.10
   a [glycine-cleavage complex H protein] N6-aminomethyldihydrolipoyl-L-lysine + (6S)-5,6,7,8-tetrahydrofolate <=> a [glycine-cleavage complex H protein] N6-dihydrolipoyl-L-lysine + NH4(+) + (6R)-5,10-methylenetetrahydrofolate  (intracellular)

218. MNXR23378_i, EC 1.8.1.4
   H(+) + NADH(2-) + a [glycine-cleavage complex H protein] N6-lipoyl-L-lysine <=> a [glycine-cleavage complex H protein] N6-dihydrolipoyl-L-lysine + NAD(+)  (intracellular)
   Genes: MetaCyc_GJCM_1299_MONOMER

219. MNXR21665_i
   H(+) + NADH(2-) + 5-chloro-5-deoxy-D-ribono-γ-lactone <=> 5-chloro-5-deoxy-D-ribose + NAD(+)  (intracellular)

220. MNXR21668_i, EC 3.1.3.-
   5-chloro-5-deoxy-D-ribose + phosphate <=> 5-chloro-5-deoxyribose 1-phosphate + H2O  (intracellular)

221. MNXR21667_i, EC 2.4.2.1
   5'-chloro-5'-deoxyadenosine + phosphate <=> 5-chloro-5-deoxyribose 1-phosphate + adenine  (intracellular)
   Genes: MetaCyc_GJCM_3840_MONOMER

222. MNXR20082_i, EC 3.2.2.7
   H2O + adenosine <=> adenine + aldehydo-D-ribose  (intracellular)

223. MNXR24255_i
   beta-D-ribose <=> aldehydo-D-ribose  (intracellular)

224. MNXR5507_i, EC 3.2.2.-
   H2O + cytidine <=> aldehydo-D-ribose + cytosine  (intracellular)

225. MNXR6175_i, EC 3.2.2.3
   H2O + uridine <=> uracil + aldehydo-D-ribose  (intracellular)

226. MNXR62118_i, EC 2.7.1.15
   H(+) + ADP + D-ribose 5-phosphate <=> aldehydo-D-ribose + ATP  (intracellular)
   Genes: MetaCyc_GJCM_7375_MONOMER or MetaCyc_GJCM_7376_MONOMER or MetaCyc_GJCM_1847_MONOMER

227. MNXR24172_i, EC 3.2.2.1
   H2O + guanosine <=> aldehydo-D-ribose + guanine  (intracellular)

228. MNXR24137_i, EC 3.2.2.27
   uracil + an AP(apurinic or apyrimidinic) site created by glycosylic bond cleavage <=> a DNA with uracil  (intracellular)
   Genes: MetaCyc_GJCM_682_MONOMER or MetaCyc_GJCM_849_MONOMER

229. MNXR21687_i, EC 2.4.2.1
   5'-deoxy-5'-fluoroadenosine + phosphate <=> 5-fluoro-5-deoxy-D-ribose-1-phosphate + adenine  (intracellular)
   Genes: MetaCyc_GJCM_3840_MONOMER or MetaCyc_GJCM_4201_MONOMER

230. MNXR21688_i, EC 5.3.1.-
   5-fluoro-5-deoxy-D-ribose-1-phosphate <=> 5-fluoro-5-deoxy-d-ribulose-1-phosphate  (intracellular)
   Genes: MetaCyc_GJCM_2031_MONOMER

231. MNXR21689_i
   fluoroacetaldehyde + glycerone phosphate <=> 5-fluoro-5-deoxy-d-ribulose-1-phosphate  (intracellular)

232. MNXR62092_i
   H(+) + NADH(2-) + 3-oxo-3-phenylpropionyl-CoA <=> 3-hydroxy-3-phenylpropionyl-CoA + NAD(+)  (intracellular)

233. MNXR22491_i
   H2O + (E)-cinnamoyl-CoA(4-) <=> 3-hydroxy-3-phenylpropionyl-CoA  (intracellular)

234. MNXR63197_i
   H(+) + 3-oxo-3-phenylpropionyl-CoA + NADPH <=> 3-hydroxy-3-phenylpropionyl-CoA + NADP(+)  (intracellular)

235. NADPH2:quinone oxidoreductase, EC 1.6.5.5
   a quinone + NADPH <=> NADP(+) + semiquinone  (intracellular)
   Genes: MetaCyc_GJCM_7414_MONOMER or MetaCyc_GJCM_3076_MONOMER
   KEGG R02364

236. NADPH:quinone oxidoreductase, EC 1.6.5.10, 1.6.5.2
   H(+) + a quinone + NADPH <=> a quinol + NADP(+)  (intracellular)
   Genes: MetaCyc_GJCM_6544_MONOMER or MetaCyc_GJCM_848_MONOMER or MetaCyc_GJCM_3076_MONOMER
   KEGG R07359

237. MNXR37177_i, EC 1.1.5.4
   a quinone + (S)-malate <=> a quinol + oxaloacetate  (intracellular)
   Genes: MetaCyc_GJCM_3747_MONOMER

238. MNXR62608_i, EC 4.1.1.32
   CO(2) + phosphoenolpyruvate + IDP <=> ITP(3-) + oxaloacetate  (intracellular)
   Genes: MetaCyc_GJCM_2139_MONOMER or MetaCyc_GJCM_3898_MONOMER

239. MNXR52452_i, EC 1.1.5.4
   a menaquinol + oxaloacetate <=> a menaquinone + (S)-malate  (intracellular)

240. MNXR52112_i, EC 1.3.5.4
   succinate(2-) + a menaquinone <=> a menaquinol + fumarate(2-)  (intracellular)
   Genes: MetaCyc_GJCM_5124_MONOMER

241. MNXR52426_i, EC 1.7.5.1
   2 H(+) + nitrite + H2O + a menaquinone <=> 2 H(+) + nitrate + a menaquinol  (intracellular)
   Genes: MetaCyc_GJCM_7298_MONOMER or MetaCyc_GJCM_7299_MONOMER or MetaCyc_GJCM_7300_MONOMER or MetaCyc_GJCM_7301_MONOMER

242. MNXR63898_i, EC 1.12.99.6
   2 H(+) + H2 + a menaquinone <=> 2 H(+) + a menaquinol  (intracellular)
   Genes: MetaCyc_GJCM_798_MONOMER

243. MNXR63934_i, EC 1.3.5.3
   protoporphyrinogen(2-) + 3 a menaquinone <=> 3 a menaquinol + Protoporphyrin  (intracellular)

244. MNXR62049_i, EC 1.9.6.1
   nitrite + ferricytochrome <=> nitrate + ferrocytochrome  (intracellular)
   Genes: MetaCyc_GJCM_7298_MONOMER or MetaCyc_GJCM_7299_MONOMER or MetaCyc_GJCM_7300_MONOMER or MetaCyc_GJCM_7301_MONOMER

245. MNXR55084_i, EC 1.4.3.-, 1.4.3.16
   H(+) + succinate(2-) + Iminoaspartate <=> L-aspartate(1-) + fumarate(2-)  (intracellular)
   Genes: MetaCyc_GJCM_2639_MONOMER

246. MNXR20784_i, EC 6.3.4.5
   H(+) + canavaninosuccinate + diphosphate(3-) + AMP <=> O-ureidohomoserine + ATP + L-aspartate(1-)  (intracellular)
   Genes: MetaCyc_GJCM_6238_MONOMER

247. MNXR36924_i, EC 3.4.13.21
   an L-amino acid + L-aspartate(1-) <=> a dipetide with aspartate at N-terminal + H2O  (intracellular)
   Genes: MetaCyc_GJCM_154_MONOMER or MetaCyc_GJCM_5431_MONOMER

248. MNXR22505_i, EC 4.3.2.1
   L-canavanine + fumarate(2-) <=> canavaninosuccinate  (intracellular)
   Genes: MetaCyc_GJCM_5297_MONOMER

249. MNXR52141_i, EC 2.1.1.-, 2.1.1.163
   S-adenosyl-L-homocysteine + a menaquinone <=> a demethylmenaquinone + S-adenosyl-L-methionine  (intracellular)
   Genes: MetaCyc_GJCM_6660_MONOMER

250. MNXR9218_i, EC 2.1.1.195
   2 H(+) + S-adenosyl-L-homocysteine + cobalt-precorrin-6A <=> S-adenosyl-L-methionine + cobalt-precorrin-5B  (intracellular)

251. MNXR9226_i, EC 3.7.1.12
   H2O + cobalt-precorrin-5A <=> H(+) + cobalt-precorrin-5B + acetaldehyde  (intracellular)
   Genes: MetaCyc_GJCM_1047_MONOMER

252. fluoroacetaldehyde:L-threonine aldehydetransferase, EC 2.2.1.8
   4-fluoro-L-threonine zwitterion + acetaldehyde <=> L-threonine zwitterion + fluoroacetaldehyde  (intracellular)
   Genes: MetaCyc_GJCM_6433_MONOMER
   KEGG R07247

253. fluoroacetaldehyde:NAD+ oxidoreductase, EC 1.2.1.69
   H2O + fluoroacetaldehyde + NAD(+) <=> 2 H(+) + NADH(2-) + fluoroacetate  (intracellular)
   KEGG R07156

254. fluoroacetyl-CoA hydrolase, EC 3.1.2.29
   H2O + fluoroacetyl-CoA <=> H(+) + CoA + fluoroacetate  (intracellular)
   Genes: MetaCyc_GJCM_4194_MONOMER
   KEGG R09643

255. MNXR20704_i, EC 1.2.1.3
   H2O + octanal + NAD(+) <=> 2 H(+) + NADH(2-) + octanoate  (intracellular)
   Genes: MetaCyc_GJCM_6513_MONOMER or MetaCyc_GJCM_7352_MONOMER or MetaCyc_GJCM_917_MONOMER or MetaCyc_GJCM_944_MONOMER or MetaCyc_GJCM_1414_MONOMER or MetaCyc_GJCM_2385_MONOMER or MetaCyc_GJCM_3836_MONOMER or MetaCyc_GJCM_3837_MONOMER or MetaCyc_GJCM_4509_MONOMER or MetaCyc_GJCM_4517_MONOMER or MetaCyc_GJCM_5459_MONOMER

256. hydrogen:NAD+, ferredoxin oxidoreductase, EC 1.12.1.4
   5 H(+) + NADH(2-) + 2 reduced ferredoxin <=> 2 oxidized ferredoxin + NAD(+) + 2 H2  (intracellular)
   Genes: MetaCyc_GJCM_798_MONOMER
   KEGG R09508